Methane metabolism in Capnocytophaga ochracea (strain ATCC 27872 / DSM 7271 / JCM 12966 / VPI 2845)
Subsystem of Path2Models BMID000000141193, a genome-scale metabolic model of Capnocytophaga ochracea (strain ATCC 27872 / DSM 7271 / JCM 12966 / VPI 2845). It holds 18 reactions and 31 genes.
The model assigns no subsystems; reactions are grouped by the KEGG pathway of their KEGG reaction, so a group may be only a fragment of its pathway. Arrows are two-way because the pipeline did not curate directions.

1. D-fructose-1,6-bisphosphate D-glyceraldehyde-3-phosphate-lyase (glycerone-phosphate-forming), EC 4.1.2.13
   D-fructofuranose 1,6-bisphosphate(4-) <-> D-glyceraldehyde 3-phosphate + glycerone phosphate  (intracellular)
   Genes: fbaA [Coch_0110] or COCH_RS05465 [Coch_1087] or MetaCyc_GH5D_113_MONOMER or MetaCyc_GH5D_1110_MONOMER

2. ATP:D-fructose-6-phosphate 1-phosphotransferase, EC 2.7.1.11
   H(+) + D-fructofuranose 1,6-bisphosphate(4-) + ADP <-> ATP + beta-D-fructofuranose 6-phosphate(2-)  (intracellular)
   Genes: pfkA [Coch_1624] or fbp [Coch_1040] or MetaCyc_GH5D_1671_MONOMER

3. D-Fructose-1,6-bisphosphate 1-phosphohydrolase, EC 3.1.3.11
   H2O + D-fructofuranose 1,6-bisphosphate(4-) <-> beta-D-fructofuranose 6-phosphate(2-) + phosphate  (intracellular)
   Genes: fbp [Coch_1040] or pfkA [Coch_1624] or MetaCyc_GH5D_1063_MONOMER

4. (S)-malate:NAD+ oxidoreductase, EC 1.1.1.299, 1.1.1.37, 1.1.1.38
   H(+) + NADH(2-) + oxaloacetate <-> NAD(+) + (S)-malate  (intracellular)
   Genes: COCH_RS08510 [Coch_1689] or MetaCyc_GH5D_16_MONOMER

5. 3-Phospho-D-glycerate:NAD+ 2-oxidoreductase, EC 1.1.1.95
   H(+) + NADH(2-) + 3-phospho-hydroxypyruvate <-> 3-phospho-D-glycerate + NAD(+)  (intracellular)
   Genes: COCH_RS08365 [Coch_1659] or COCH_RS08775 [Coch_1745]

6. 2-Phospho-D-glycerate 2,3-phosphomutase, EC 5.4.2.1, 5.4.2.4
   3-phospho-D-glycerate <-> 2-phospho-D-glycerate  (intracellular)
   Genes: gpmA [Coch_2111] or MetaCyc_GH5D_2174_MONOMER

7. 2-phospho-D-glycerate hydro-lyase (phosphoenolpyruvate-forming), EC 4.2.1.11
   H2O + phosphoenolpyruvate <-> 2-phospho-D-glycerate  (intracellular)
   Genes: eno [Coch_0277] or MetaCyc_GH5D_284_MONOMER

8. D-Glycerate:NAD+ 2-oxidoreductase, EC 1.1.1.26, 1.1.1.29, 1.1.1.79, 1.1.1.81
   H(+) + NADH(2-) + 3-hydroxypyruvate <-> D-glycerate + NAD(+)  (intracellular)
   Genes: COCH_RS09910 [Coch_1961]

9. 3-Phosphoserine:2-oxoglutarate aminotransferase, EC 2.6.1.52
   2-oxoglutarate + O-phospho-L-serine <-> 3-phospho-hydroxypyruvate + L-glutamate  (intracellular)
   Genes: serC [Coch_1962] or MetaCyc_GH5D_2022_MONOMER

10. acetyl-CoA:phosphate acetyltransferase, EC 2.3.1.8
   CoA + acetyl phosphate(2-) <-> acetyl-CoA(4-) + phosphate  (intracellular)
   Genes: pta [Coch_1871] or MetaCyc_GH5D_1925_MONOMER

11. pyruvate:ferredoxin 2-oxidoreductase (CoA-acetylating), EC 1.2.7.-, 1.2.7.1
   H(+) + CO(2) + reduced ferredoxin + acetyl-CoA(4-) <-> CoA + oxidized ferredoxin + pyruvate  (intracellular)
   Genes: COCH_RS00325 [Coch_0061] or pdhA [Coch_0062] or COCH_RS03405 [Coch_0672] or lpdA [Coch_2155] or lpdA [Coch_2179]

12. ATP:pyruvate,water phosphotransferase, EC 2.7.9.2
   H2O + pyruvate + ATP <-> 2 H(+) + AMP + phosphoenolpyruvate + phosphate  (intracellular)
   Genes: pyk [Coch_1063]

13. phosphate:oxaloacetate carboxy-lyase (adding phosphate;phosphoenolpyruvate-forming), EC 4.1.1.31
   H(+) + oxaloacetate + phosphate <-> CO(2) + H2O + phosphoenolpyruvate  (intracellular)
   Genes: pckA [Coch_1952]

14. ATP:acetate phosphotransferase, EC 2.7.2.1, 2.7.2.15
   acetyl phosphate(2-) + ADP <-> acetate + ATP  (intracellular)
   Genes: COCH_RS09425 [Coch_1870] or MetaCyc_GH5D_1924_MONOMER

15. O-phospho-L-serine phosphohydrolase, EC 3.1.3.2, 3.1.3.26, 3.1.3.3, 3.1.3.8
   H2O + O-phospho-L-serine <-> L-serine + phosphate  (intracellular)

16. 5,10-Methylenetetrahydrofolate:glycine hydroxymethyltransferase, EC 2.1.2.1
   (6R)-5,10-methylenetetrahydrofolate + H2O + glycine <-> L-serine + (6S)-5,6,7,8-tetrahydrofolate  (intracellular)
   Genes: glyA [Coch_1617] or MetaCyc_GH5D_1664_MONOMER

17. 5,10-methylenetetrahydromethanopterin:glycine hydroxymethyltransferase, EC 2.1.2.-, 2.1.2.1
   H2O + glycine + 5,10-methylenetetrahydromethanopterin(3-) <-> L-serine + 5,6,7,8-tetrahydromethanopterin(3-)  (intracellular)
   Genes: glyA [Coch_1617]

18. L-Serine:glyoxylate aminotransferase, EC 2.6.1.45
   L-serine + glyoxylate <-> glycine + 3-hydroxypyruvate  (intracellular)
   Genes: glyA [Coch_1617]

Genes: fbaA, COCH_RS05465, MetaCyc_GH5D_113_MONOMER, MetaCyc_GH5D_1110_MONOMER, eno, MetaCyc_GH5D_284_MONOMER, gpmA, MetaCyc_GH5D_2174_MONOMER, pfkA, fbp, MetaCyc_GH5D_1671_MONOMER, MetaCyc_GH5D_1063_MONOMER, COCH_RS08510, MetaCyc_GH5D_16_MONOMER, COCH_RS08365, COCH_RS08775, COCH_RS09910, serC, MetaCyc_GH5D_2022_MONOMER, glyA, MetaCyc_GH5D_1664_MONOMER, pta, MetaCyc_GH5D_1925_MONOMER, COCH_RS09425, MetaCyc_GH5D_1924_MONOMER, COCH_RS00325, pdhA, COCH_RS03405, lpdA, pckA, pyk